ecoli_k12_genome (kshitijtandon/fisabio-gapseq-workshop): formaldehyde assimilation I (serine pathway)
Organism: an organism or community that the file does not name
12 reactions and 12 genes.

1. (S)-malate:NAD+ oxidoreductase, EC 1.1.1.37
   NAD + L-Malate ⇌ H+ + NADH + Oxaloacetate  (cytosol)
   Genes: NP_417703.1

2. (S)-Malate:CoA ligase (ADP-forming), EC 6.2.1.9
   ATP + CoA + L-Malate → Phosphate + ADP + Malyl-CoA  (cytosol)
   Genes: NP_415256.1 and NP_415257.1

3. D-Glycerate:NAD+ 2-oxidoreductase, EC 1.1.1.81
   NAD + Glycerate ⇌ H+ + NADH + Hydroxypyruvate  (cytosol)
   Genes: NP_415551.2 or NP_418009.2

4. D-Glycerate:NADP+ 2-oxidoreductase, EC 1.1.1.81
   NADP + Glycerate ⇌ H+ + NADPH + Hydroxypyruvate  (cytosol)
   Genes: NP_415551.2 or NP_418009.2

5. 2,3-bisphospho-D-glycerate 2-phosphohydrolase, EC 5.4.2.11, 3.1.3.13
   H2O + DPG → Phosphate + 2 H+ + 3-Phosphoglycerate  (cytosol)
   Genes: NP_415276.1

6. 2-Phospho-D-glycerate 2,3-phosphomutase, EC 5.4.2.12
   2-Phospho-D-glycerate ⇌ 3-Phosphoglycerate  (cytosol)
   Genes: NP_415276.1 or NP_418069.1

7. 3-Phospho-D-erythronate hydro-lyase, EC 4.2.1.11
   3-Phospho-D-erythronate ⇌ H2O + Phosphoenol-4-deoxy-3-tetrulosonate  (cytosol)
   Genes: NP_417259.1

8. ATP:(R)-glycerate 2-phosphotransferase, EC 2.7.1.165
   ATP + Glycerate → H+ + ADP + 2-Phospho-D-glycerate  (cytosol)
   Genes: NP_415047.1 or NP_417593.4

9. 2-phospho-D-glycerate hydro-lyase (phosphoenolpyruvate-forming), EC 4.2.1.11
   2-Phospho-D-glycerate ⇌ H2O + Phosphoenolpyruvate  (cytosol)
   Genes: NP_417259.1

10. phosphate:oxaloacetate carboxy-lyase (adding phosphate;phosphoenolpyruvate-forming), EC 4.1.1.31
   H2O + CO2 + Phosphoenolpyruvate → Phosphate + H+ + Oxaloacetate  (cytosol)
   Genes: NP_418391.1

11. 5,10-Methylenetetrahydrofolate:glycine hydroxymethyltransferase, EC 2.1.2.1
   H2O + Glycine + 5-10-Methylenetetrahydrofolate ⇌ L-Serine + Tetrahydrofolate  (cytosol)
   Genes: NP_417046.1

12. 5,10-methylenetetrahydromethanopterin:glycine hydroxymethyltransferase, EC 2.1.2.1
   L-Serine + H4MPT → H2O + Glycine + 5,10-Methylenetetrahydromethanopterin  (cytosol)
   Genes: NP_417046.1 Closed in the default model.

Genes: NP_417703.1, NP_418391.1, NP_417259.1, NP_417046.1, NP_415256.1, NP_415257.1, NP_415551.2, NP_418009.2, NP_415276.1, NP_418069.1, NP_415047.1, NP_417593.4